AGORA2 Ureaplasma parvum serovar 3 str ATCC 27815: NAD metabolism
Organism: Ureaplasma parvum serovar 3 str ATCC 27815
10 reactions and 7 genes.

1. NAD Kinase (NADK), EC 2.7.1.23
   ATP + NAD+ → ADP + H+ + NADP+  (cytosol)
   Genes: UPA3_RS00930

2. NAD kinase (dTTP) (NADK2), EC 2.7.1.23
   dTTP + NAD+ → dTDP + H+ + NADP+  (cytosol)
   Genes: UPA3_RS00930

3. nicotinamide-nucleotide adenylyltransferase (NMNAT), EC 2.7.7.1, 2.7.7.18
   ATP + H+ + NMN → NAD+ + Diphosphate  (cytosol)
   Genes: UPA3_RS02445 or UPA3_RS02445

4. NMN phosphatase (NMNPH), EC 3.1.3.2
   ADP + H+ + NMN → ATP + N-Ribosylnicotinamide  (cytosol)
   Genes: ribF

5. Purine-Nucleoside Phosphorylase (PNP), EC 2.4.2.-, 2.4.2.1
   phosphate + N-Ribosylnicotinamide ⇌ H+ + Nicotinamide + alpha-D-Ribose 1-phosphate  (cytosol)
   Genes: deoD or deoD

6. nucleotide phosphatase (NP1_r), EC 2.4.2.1
   H+ + Nicotinate + alpha-D-Ribose 1-phosphate ⇌ Nicotinate D-ribonucleoside + phosphate  (cytosol)
   Genes: deoD or deoD

7. NAD synthase (nh3) (NADS1), EC 6.3.1.5, 6.3.5.1
   ATP + Deamino-NAD+ + Ammonium → AMP + H+ + NAD+ + Diphosphate  (cytosol)
   Genes: 505682.4.468.peg

8. NAPRTase (NAPRT), EC 2.4.2.11
   H+ + Nicotinate + 5-Phospho-alpha-D-ribose 1-diphosphate → Nicotinate D-ribonucleotide + Diphosphate  (cytosol)
   Genes: UPA3_RS01440 or UPA3_RS01440

9. Nicotinate-Nucleotide Adenylyltransferase (NNATr), EC 2.7.7.1, 2.7.7.18
   ATP + H+ + Nicotinate D-ribonucleotide → Deamino-NAD+ + Diphosphate  (cytosol)
   Genes: 505682.4.477_4.peg

10. Nicotinate-nucleotide dimethylbenzimidazole phosphoribosyltransferase (NNDMBRT), EC 2.4.2.21
   5,6-Dimethylbenzimidazole + Nicotinate D-ribonucleotide → N1-(5-Phospho-alpha-D-ribosyl)-5,6-dimethylbenzimidazole + H+ + Nicotinate  (cytosol)